Nitrogen cycle - Sulfurospirillum halorespirans
KEGG pathway shal01310
Organism: Sulfurospirillum halorespirans (Prokaryotes > Bacteria > Campylobacterota > Sulfurospirillum)
Genes are placed on KEGG's reference pathway by orthology. The organism may not use every step.
Class: Pathway map

Dissimilatory nitrate reduction, nitrate => ammonia (module M00530, complete in this genome):
1) Nitrate => Nitrite. Nitrite + Acceptor + H2O <=> Nitrate + Reduced acceptor (R00798, EC 1.7.99.-). Catalysed by nitrate reductase (cytochrome): SHALO_0949; nitrate reductase (cytochrome), electron transfer subunit: SHALO_0952. Alternatively: 2 Ferrocytochrome + Nitrate <=> 2 Ferricytochrome + Nitrite + H2O (R03071, EC 1.9.6.1). Catalysed by nitrate reductase (cytochrome): SHALO_0949.
2) Nitrite => Ammonia. Ammonia + 2 H2O + 6 Ferricytochrome c <=> Nitrite + 6 Ferrocytochrome c + 6 H+ (R05712, EC 1.7.2.2). Catalysed by nitrite reductase (cytochrome c-552): SHALO_0906; cytochrome c nitrite reductase small subunit: SHALO_0916.

Further reactions:
Nitrogen => Ammonia. 16 ATP + Nitrogen + 8 Reduced ferredoxin + 8 H+ + 16 H2O <=> 16 Orthophosphate + 16 ADP + 8 Oxidized ferredoxin + 2 Ammonia + Hydrogen (R05185, EC 1.18.6.1). Catalysed by nitrogenase delta subunit: SHALO_1611; nitrogenase molybdenum-iron protein alpha chain: SHALO_1267, SHALO_1612; nitrogenase iron protein NifH: SHALO_1265; nitrogenase molybdenum-iron protein beta chain: SHALO_1268, SHALO_1610.
Nitrous oxide => Nitrogen. Nitrogen + 2 Ferricytochrome c + H2O <=> Nitrous oxide + 2 Ferrocytochrome c + 2 H+ (R02804, EC 1.7.2.4). Catalysed by nitrous-oxide reductase: SHALO_0357.

Modules complete in this genome:
Dissimilatory nitrate reduction, nitrate => ammonia (M00530)
Nitrogen fixation, nitrogen => ammonia (M00175)
